AGORA2 Haemophilus influenzae 10810: Drug metabolism
Organism: Haemophilus influenzae 10810
5 reactions and 2 genes.
Reactions are grouped by the subsystem they have in other AGORA2 strains.

reaction | equation | compartment | EC | gene rule | PMID
Chloramphenicol Microbiota nitroreduction | Chloramphenicol + H+ + NADPH <=> H2O + NADP+ + Nitrosochloramphenicol | cytoplasm | - | 862964.3.1483.peg | -
Clonazepam Microbiota nitroreduction | Clonazepam + 3 H+ + 3 NADPH <=> 7-Aminoclonazepam + 2 H2O + 3 NADP+ | cytoplasm | - | 862964.3.1483.peg | -
Cytosine Deaminase (5-Fluorocytosine) | 5-Fluorocytosine + H2O + H+ => 5-Fluorouracil + Ammonium | cytoplasm | - | 862964.3.1017.peg | -
Nitrazepam Microbiota nitroreduction | 3 H+ + 3 NADPH + Nitrazepam, Benzalin, Neozepam <=> 7-Amino Nitrozepam + 2 H2O + 3 NADP+ | cytoplasm | - | 862964.3.1483.peg | -
NAD(P) transhydrogenase, periplasmatic | 2 H+ [periplasm] + NADH [cytoplasm] + NADP+ [cytoplasm] => 2 H+ [cytoplasm] + NAD+ [cytoplasm] + NADPH [cytoplasm] | several | 1.6.1.1 | - | -

Genes: 862964.3.1483.peg, 862964.3.1017.peg